# Cardiolipin Biosynthesis CL(20:2(11Z,14Z)/20:2(11Z,14Z)/18:0/22:5(4Z,7Z,10Z,13Z,16Z)) (SMP0246661)

Organism: Homo sapiens
Category: Metabolite Pathway / Metabolic

## Summary
Cardiolipin (CL) is an important component of the inner mitochondrial membrane where it constitutes about 20% of the total lipid composition. It is essential for the optimal function of numerous enzymes that are involved in mitochondrial energy metabolism (Wikipedia). Cardiolipin biosynthesis occurs mainly in the mitochondria, but there also exists an alternative synthesis route for CDP-diacylglycerol that takes place in the endoplasmic reticulum. This second route may supplement this pathway. All membrane-localized enzymes are coloured dark green in the image. First, dihydroxyacetone phosphate (or glycerone phosphate) from glycolysis is used by the cytosolic enzyme glycerol-3-phosphate dehydrogenase [NAD(+)] to synthesize sn-glycerol 3-phosphate. Second, the mitochondrial outer membrane enzyme glycerol-3-phosphate acyltransferase esterifies an acyl-group to the sn-1 position of sn-glycerol 3-phosphate to form 1-acyl-sn-glycerol 3-phosphate (lysophosphatidic acid or LPA). Third, the enzyme 1-acyl-sn-glycerol-3-phosphate acyltransferase converts LPA into phosphatidic acid (PA or 1,2-diacyl-sn-glycerol 3-phosphate) by esterifying an acyl-group to the sn-2 position of the glycerol backbone. PA is then transferred to the inner mitochondrial membrane to continue cardiolipin synthesis. Fourth, magnesium-dependent phosphatidate cytidylyltransferase catalyzes the conversion of PA into CDP-diacylglycerol. Fifth, CDP-diacylglycerol--glycerol-3-phosphate 3-phosphatidyltransferase synthesizes phosphatidylglycerophosphate (PGP). Sixth, phosphatidylglycerophosphatase and protein-tyrosine phosphatase dephosphorylates PGP to form phosphatidylglycerol (PG). Last, cardiolipin synthase catalyzes the synthesis of cardiolipin by transferring a phosphatidyl group from a second CDP-diacylglycerol to PG. It requires a divalent metal cation cofactor.

## Reactions among these elements
1. Dihydroxyacetone phosphate + NADH => Glycerol 3-phosphate + NAD; catalyst: Glycerol-3-phosphate dehydrogenase [NAD(+)], cytoplasmic (GPD1)
2. Eicosadienoyl-CoA + Glycerol 3-phosphate => Coenzyme A + LysoPA(20:2(11Z,14Z)/0:0); catalyst: Glycerol-3-phosphate acyltransferase (GPAM)
3. LysoPA(20:2(11Z,14Z)/0:0) + Eicosadienoyl-CoA => Coenzyme A + PA(20:2(11Z,14Z)/20:2(11Z,14Z)); catalyst: 1-Acyl-sn-glycerol-3-phosphate acyltransferase epsilon

## Proteins
Glycerol-3-phosphate dehydrogenase [NAD(+)], cytoplasmic (GPD1, P21695); 1-Acyl-sn-glycerol-3-phosphate acyltransferase epsilon (AGPAT5, Q9NUQ2); Phosphatidate cytidylyltransferase 2 (CDS2, O95674); CDP-diacylglycerol--glycerol-3-phosphate 3-phosphatidyltransferase, mitochondrial (PGS1, Q32NB8); Phosphatidylglycerophosphatase and protein-tyrosine phosphatase 1 (PTPMT1, Q8WUK0); Cardiolipin synthase (CRLS1, Q9UJA2); Glycerol-3-phosphate acyltransferase

## Genes in the diagram
GPAM

## Metabolites
CDP-DG(18:0/22:5(4Z,7Z,10Z,13Z,16Z)); Coenzyme A; Cytidine monophosphate; Cytidine triphosphate; Dihydroxyacetone phosphate; Eicosadienoyl-CoA; Glycerol 3-phosphate; Hydrogen Ion; LysoPA(20:2(11Z,14Z)/0:0); NAD; NADH; PA(20:2(11Z,14Z)/20:2(11Z,14Z)); PG(16:0/16:0); Phosphate; Pyrophosphate; Water

## References
PMID 16678169, PMID 21173190, PMID 22409430, PMID 16460752, PMID 24549054, PMID 7772607, PMID 14702039, PMID 17974005